One subsystem of Lactobacillus helveticus strain D76 (Tjmoutinho/Lactobacillus), a genome-scale metabolic model of Lactobacillus helveticus: 8 reactions and 7 genes.
The model file names no subsystems; reactions are grouped by the subsystem or pathway that their identifiers have in BiGG, VMH, KEGG or MetaCyc, so a group may be only a fragment of its pathway.

reaction | equation | compartment | EC | gene rule | PMID
Succinate-semialdehyde:NADP+ oxidoreductase | H2O + NADP + 4-Oxobutanoate -> NADPH + Succinate + 2 H+ | cytosol | 1.2.1.16, 1.2.1.79 | 1587__SBML_DOT*SBML_DOT__peg_._1976 | -
N-Acetyl-L-aspartate amidohydrolase | H2O + N-Acetyl-L-aspartate <-> Acetate + L-Aspartate | cytosol | 3.5.1.15 | 1587__SBML_DOT*SBML_DOT__peg_._233 | -
L-aspartate:L-glutamine amido-ligase (AMP-forming) | H2O + ATP + L-Aspartate + L-Glutamine -> PPi + AMP + L-Glutamate + 2 H+ + L-Asparagine | cytosol | 6.3.5.4 | 1587__SBML_DOT*SBML_DOT__peg_._1404 | -
L-Glutamate:ammonia ligase (ADP-forming) | ATP + NH3 + L-Glutamate -> ADP + Phosphate + L-Glutamine + H+ | cytosol | 6.3.1.2 | 1587__SBML_DOT*SBML_DOT__peg_._910 | -
L-Aspartate:2-oxoglutarate aminotransferase | 2-Oxoglutarate + L-Aspartate <-> L-Glutamate + Oxaloacetate | cytosol | 2.6.1.1 | 1587__SBML_DOT*SBML_DOT__peg_._62 | -
L-Aspartate:ammonia ligase (AMP-forming) | ATP + NH3 + L-Aspartate -> PPi + AMP + 2 H+ + L-Asparagine | cytosol | 6.3.1.1, 6.3.5.4 | 1587__SBML_DOT*SBML_DOT__peg_._1682 | -
Succinate-semialdehyde:NAD+ oxidoreductase | H2O + NAD + 4-Oxobutanoate -> NADH + Succinate + 2 H+ | cytosol | 1.2.1.16, 1.2.1.24 | 1587__SBML_DOT*SBML_DOT__peg_._1976 | -
Carbon-dioxide:ammonia ligase (ADP-forming,carbamate-phosphorylating) | H2O + 2 ATP + CO2 + NH3 <-> 2 ADP + Phosphate + 3 H+ + Carbamoylphosphate | cytosol | 6.3.4.16, 6.3.4.16- | 1587__SBML_DOT*SBML_DOT__peg_._1334 | -

Subsystem: Alanine, aspartate and glutamate metabolism